P3_C4 (Mvgnu/glyclact): Transport, extracellular
Organism: an organism or community that the file does not name
55 reactions and 68 genes.
The model file names no subsystems; reactions are grouped by the subsystem or pathway that their identifiers have in BiGG, VMH, KEGG or MetaCyc, so a group may be only a fragment of its pathway.

1. 4 aminobutyrate reversible transport in via proton symport
   4-Aminobutanoate [extracellular space] + H+ [extracellular space] -> 4-Aminobutanoate [cytosol] + H+ [cytosol]
   Genes: ACBEEBDG_00837

2. N-acetyl-D-mannosamine transport via PTS
   N-Acetyl-D-mannosamine [extracellular space] + Phosphoenolpyruvate [cytosol] -> N-Acetyl-D-mannosamine 6-phosphate [cytosol] + Pyruvate [cytosol]
   Genes: ACBEEBDG_04215

3. N-acetylneuraminate proton symport
   N-Acetylneuraminate [extracellular space] + H+ [extracellular space] -> N-Acetylneuraminate [cytosol] + H+ [cytosol]
   Genes: ACBEEBDG_07014

4. Adenine transport in via proton symport
   Adenine [extracellular space] + H+ [extracellular space] -> Adenine [cytosol] + H+ [cytosol]

5. 2 oxoglutarate reversible transport via symport
   2-Oxoglutarate [extracellular space] + H+ [extracellular space] -> 2-Oxoglutarate [cytosol] + H+ [cytosol]
   Genes: ACBEEBDG_05512

6. L alanine reversible transport via proton symport
   L-Alanine [extracellular space] + H+ [extracellular space] -> L-Alanine [cytosol] + H+ [cytosol]
   Genes: ACBEEBDG_01726 or ACBEEBDG_02698 or ACBEEBDG_04581

7. Alanine-Sodium symporter
   L-Alanine [extracellular space] + Sodium [extracellular space] -> L-Alanine [cytosol] + Sodium [cytosol]
   Genes: ACBEEBDG_00006 or ACBEEBDG_01251 or ACBEEBDG_02698

8. L arganine reversible transport via proton symport
   L-Arginine [extracellular space] + H+ [extracellular space] -> L-Arginine [cytosol] + H+ [cytosol]
   Genes: ACBEEBDG_01581 or ACBEEBDG_04576 or ACBEEBDG_05576 or ACBEEBDG_07475

9. ARGtiDF
   L-Arginine [extracellular space] <-> L-Arginine [cytosol]
   Genes: ACBEEBDG_00333

10. L-asparagine transport in via sodium symport
   L-Asparagine [extracellular space] + Sodium [extracellular space] -> L-Asparagine [cytosol] + Sodium [cytosol]
   Genes: ACBEEBDG_01251

11. Biotin uptake
   Biotin [extracellular space] + H+ [extracellular space] -> Biotin [cytosol] + H+ [cytosol]
   Genes: ACBEEBDG_02840

12. Cytidine transport in via sodium symport
   Cytidine [extracellular space] + Sodium [extracellular space] -> Cytidine [cytosol] + Sodium [cytosol]
   Genes: ACBEEBDG_04165

13. Deoxyadenosine transport in via proton symport
   Deoxyadenosine [extracellular space] + H+ [extracellular space] -> Deoxyadenosine [cytosol] + H+ [cytosol]
   Genes: ACBEEBDG_04165

14. Deoxycytidine transport in via proton symport
   Deoxycytidine [extracellular space] + H+ [extracellular space] -> Deoxycytidine [cytosol] + H+ [cytosol]
   Genes: ACBEEBDG_00423 or ACBEEBDG_01574 or ACBEEBDG_02543 or ACBEEBDG_04165

15. Deoxyguanosine transport in via proton symport
   Deoxyguanosine [extracellular space] + H+ [extracellular space] -> Deoxyguanosine [cytosol] + H+ [cytosol]
   Genes: ACBEEBDG_04165

16. Deoxyinosine transport in via proton symport
   Deoxyinosine [extracellular space] + H+ [extracellular space] -> Deoxyinosine [cytosol] + H+ [cytosol]
   Genes: ACBEEBDG_04165

17. Deoxyribose transport via ABC system
   ATP [cytosol] + Deoxyribose [extracellular space] + H2O [cytosol] -> ADP [cytosol] + Deoxyribose [cytosol] + H+ [cytosol] + Phosphate [cytosol]
   Genes: ACBEEBDG_04554 and ACBEEBDG_04555 and ACBEEBDG_04556 and ACBEEBDG_04557

18. Deoxyuridine transport in via proton symport
   Deoxyuridine [extracellular space] + H+ [extracellular space] -> Deoxyuridine [cytosol] + H+ [cytosol]
   Genes: ACBEEBDG_04165

19. Iron  II  transport
   Fe2+ [extracellular space] -> Fe2+ [cytosol]
   Genes: ACBEEBDG_00283 or ACBEEBDG_01481 or ACBEEBDG_02863 or ACBEEBDG_03193 or ACBEEBDG_04507 or ACBEEBDG_04509 or ACBEEBDG_06743

20. Fructose transport via PEP:Pyr PTS (f6p generating)
   D-Fructose [extracellular space] + Phosphoenolpyruvate [cytosol] -> D-Fructose 6-phosphate [cytosol] + Pyruvate [cytosol]
   Genes: ACBEEBDG_00830

21. D-glucose transport in via proton symport
   D-Glucose [extracellular space] + H+ [extracellular space] -> D-Glucose [cytosol] + H+ [cytosol]
   Genes: ACBEEBDG_05455

22. Glyceraldehyde facilitated diffusion
   D-Glyceraldehyde [extracellular space] <-> D-Glyceraldehyde [cytosol]
   Genes: ACBEEBDG_04772

23. Glycerol transport via channel
   Glycerol [cytosol] <-> Glycerol [extracellular space]
   Genes: ACBEEBDG_04772 or ACBEEBDG_04773

24. Glycine reversible transport via proton symport
   Glycine [extracellular space] + H+ [extracellular space] -> Glycine [cytosol] + H+ [cytosol]
   Genes: ACBEEBDG_02032

25. Glycine transport via sodium symport
   Glycine [extracellular space] + Sodium [extracellular space] -> Glycine [cytosol] + Sodium [cytosol]
   Genes: ACBEEBDG_01251

26. Guanine transport
   Guanine [extracellular space] <-> Guanine [cytosol]
   Genes: ACBEEBDG_02232

27. Guanine reversible transport via proton symport
   Guanine [extracellular space] + H+ [extracellular space] -> Guanine [cytosol] + H+ [cytosol]
   Genes: ACBEEBDG_01263 or ACBEEBDG_05666 or ACBEEBDG_07525

28. Hypoxanthine reversible transport via proton symport
   H+ [extracellular space] + Hypoxanthine [extracellular space] -> H+ [cytosol] + Hypoxanthine [cytosol]
   Genes: ACBEEBDG_01263 or ACBEEBDG_05666 or ACBEEBDG_07525

29. Potassium reversible transport  via proton symport
   H+ [extracellular space] + Potassium [extracellular space] -> H+ [cytosol] + Potassium [cytosol]
   Genes: ACBEEBDG_01151 or ACBEEBDG_02025 or ACBEEBDG_06653 or (ACBEEBDG_01151 and ACBEEBDG_05210) or (ACBEEBDG_06652 and ACBEEBDG_07140)

30. L lysine reversible transport via proton symport
   H+ [extracellular space] + L-Lysine [extracellular space] -> H+ [cytosol] + L-Lysine [cytosol]
   Genes: ACBEEBDG_01657

31. Maltotetraose transport via ABC system, EC 3.6.3
   ATP [cytosol] + H2O [cytosol] + Maltotetraose [extracellular space] -> ADP [cytosol] + H+ [cytosol] + Maltotetraose [cytosol] + Phosphate [cytosol]
   Genes: ACBEEBDG_04953 and ACBEEBDG_07506

32. Maltose transport in via proton symport
   H+ [extracellular space] + Maltose [extracellular space] -> H+ [cytosol] + Maltose [cytosol]
   Genes: ACBEEBDG_07014

33. D mannose transport in via proton symport
   H+ [extracellular space] + D-Mannose [extracellular space] -> H+ [cytosol] + D-Mannose [cytosol]
   Genes: ACBEEBDG_05455 or ACBEEBDG_07014

34. Nicotinic acid transport
   Nicotinate [extracellular space] <-> Nicotinate [cytosol]
   Genes: ACBEEBDG_02761

35. Sodium proton antiporter  HNA is 11
   H+ [extracellular space] + Sodium [cytosol] -> H+ [cytosol] + Sodium [extracellular space]
   Genes: ACBEEBDG_01303 or ACBEEBDG_02711 or ACBEEBDG_04174 or ACBEEBDG_04522 or (ACBEEBDG_01752 and ACBEEBDG_01753 and ACBEEBDG_01754)

36. Ammonia reversible transport
   Ammonium [extracellular space] <-> Ammonium [cytosol]
   Genes: ACBEEBDG_04878

37. Heme transport
   Protoheme [extracellular space] <-> Protoheme [cytosol]
   Genes: ACBEEBDG_05239 or ACBEEBDG_07045

38. Phosphate reversible transport via symport
   H+ [extracellular space] + Phosphate [extracellular space] -> H+ [cytosol] + Phosphate [cytosol]
   Genes: ACBEEBDG_00800

39. Pantothenate reversible transport via proton symport
   H+ [extracellular space] + (R)-Pantothenate [extracellular space] -> H+ [cytosol] + (R)-Pantothenate [cytosol]
   Genes: ACBEEBDG_00637

40. L proline reversible transport via proton symport
   H+ [extracellular space] + L-Proline [extracellular space] -> H+ [cytosol] + L-Proline [cytosol]
   Genes: ACBEEBDG_01602 or ACBEEBDG_04513 or ACBEEBDG_04528 or ACBEEBDG_05290

41. Putrescine/ornithine antiporter
   Ornithine [cytosol] + Putrescine [extracellular space] <-> Ornithine [extracellular space] + Putrescine [cytosol]
   Genes: ACBEEBDG_02742

42. Pyruvate transport in via proton symport
   H+ [extracellular space] + Pyruvate [extracellular space] -> H+ [cytosol] + Pyruvate [cytosol]
   Genes: ACBEEBDG_00479

43. Spermidine transport in via proton antiport
   H+ [extracellular space] + Spermidine [cytosol] -> H+ [cytosol] + Spermidine [extracellular space]
   Genes: ACBEEBDG_05586

44. Sucrose transport in via proton symport
   H+ [extracellular space] + Sucrose [extracellular space] -> H+ [cytosol] + Sucrose [cytosol]
   Genes: ACBEEBDG_07014

45. Thymidine transport in via sodium symport
   Sodium [extracellular space] + Thymidine [extracellular space] -> Sodium [cytosol] + Thymidine [cytosol]
   Genes: ACBEEBDG_04165

46. Thymine reversible transport via facilated diffusion
   Thymine [extracellular space] <-> Thymine [cytosol]
   Genes: ACBEEBDG_02232

47. Uracil transport via facilated diffusion
   Uracil [extracellular space] <-> Uracil [cytosol]
   Genes: ACBEEBDG_02232

48. Uridine transport in via proton symport
   H+ [extracellular space] + Uridine [extracellular space] -> H+ [cytosol] + Uridine [cytosol]
   Genes: ACBEEBDG_00423 or ACBEEBDG_01574 or ACBEEBDG_02543

Boundary reactions, cytosol, both ways: 2 methylbutyraldehyde; D-Aspartate; Phenylacetaldehyde.

Boundary reactions, extracellular space, both ways: L Arabinitol; Ethanolamine; L-Homoserine.

Boundary reactions, extracellular space, leaves the system: NMN.